Ascorbate and aldarate metabolism in Staphylococcus aureus Bmb9393
Subsystem of 1321369.3 (emmamglass/PATHGENN), a genome-scale metabolic model of Staphylococcus aureus Bmb9393. It holds 3 reactions and 11 genes.
The model file names no subsystems; reactions are grouped by the subsystem or pathway that their identifiers have in BiGG, VMH, KEGG or MetaCyc, so a group may be only a fragment of its pathway.
Gene identifiers with a prefix, such as crn:CAR_c15250, appear to be sequence matches in KEGG and can belong to other species.

reaction | equation | compartment | EC | gene rule | PMID
rxn07486_c: rxn07486 | L-Ascorbate + Protein N-pros-phosphohistidine <=> L-Ascorbate 6-phosphate + Protein histidine | cytosol | 2.7.1.69 | crn:CAR_c15250 or sau:SA0319 or vpn:A21D_03954 or bcir:C2I06_15950 or sam:MW0308 or saur:SABB_01519 or pih:UB51_09680 | -
rxn02122_c: D-Glucuronolactone:NAD+ oxidoreductase | Glucurone + 2 H2O + NAD <=> D-Glucarate + NADH + 3 H+ | cytosol | 1.2.1.3 | sau:SA1924 or sar:SAR0169 or sam:MW1861 | -
rxn32924_c: L-Gulono-1,4-lactone lactonohydrolase | L-Gulonolactone + H2O <=> Gulonate + H+ | cytosol | 3.1.1.17, 3.1.1.25 | lyg:C1N55_02070 | -